Starch and sucrose metabolism in Lactobacillus rhamnosus GG ATCC 53103
Subsystem of AGORA2 Lactobacillus rhamnosus GG ATCC 53103, a genome-scale metabolic model of Lactobacillus rhamnosus GG ATCC 53103, version 2.01. It holds 18 reactions and 10 genes.
Reactions are grouped by the subsystem they have in other AGORA2 strains.

1. 1,4-beta-D-Glucan glucohydrolase (BGLA), EC 3.2.1.21
   cellobiose + H2O -> 2 D-glucose  (cytoplasm)
   Genes: 568703.33.peg.690 or 568703.33.peg.97 or 568703.33.peg.2690

2. beta-glucosidase (methyl-alpha-D-glucoside) (MADGBG), EC 3.2.1.21
   H2O + alpha-Methyl-D-glucoside <-> D-glucose + methanol  (cytoplasm)
   Genes: 568703.33.peg.690 or 568703.33.peg.97 or 568703.33.peg.2690

3. beta-glucosidase (MBDGBG), EC 3.2.1.21
   H2O + beta-Methylglucoside <-> D-glucose + methanol  (cytoplasm)
   Genes: 568703.33.peg.690 or 568703.33.peg.97 or 568703.33.peg.2690

4. Maltose phosphorylase (MLTP4), EC 2.4.1.8
   Maltose + phosphate <-> beta D-Glucose 1-phosphate + D-glucose  (cytoplasm)
   Genes: 568703.33.peg.938 and 568703.33.peg.938

5. alpha,alpha-Trehalose:orthophosphate beta-D-glucosyltransferase (TREGLUDR2), EC 2.4.1.64
   phosphate + Trehalose <-> beta D-Glucose 1-phosphate + D-glucose  (cytoplasm)
   Genes: 568703.33.peg.938 and 568703.33.peg.938

6. Maltodextrin glucosidase (dextrin) (DEXTRINASE), EC 3.2.1.20
   Dextrin + 5 H2O -> 6 D-glucose  (cytoplasm)
   Genes: 568703.33.peg.2714

7. beta-fructofuranosidase (FFSD), EC 3.2.1.26
   H2O + Sucrose 6-phosphate -> D-Fructose + D-Glucose 6-phosphate  (cytoplasm)

8. Isomaltose 6-alpha-D-glucanohydrolase (ISOMALT), EC 3.2.1.10
   H2O + Isomaltose, Brachiose -> 2 D-glucose  (cytoplasm)
   Genes: 568703.33.peg.2714

9. maltose-6-phosphate hydrolase (MALT6PH), EC 3.2.1.122
   H2O + Maltose 6-phosphate -> D-Glucose 6-phosphate + D-glucose  (cytoplasm)
   Genes: 568703.33.peg.2719

10. Maltodextrin glucosidase (maltoheptaose) (MLTG5), EC 3.2.1.1
   H2O + maltoheptaose -> D-glucose + Maltohexaose  (cytoplasm)
   Genes: 568703.33.peg.2714

11. Maltodextrin glucosidase (maltohexaose) (MLTG4), EC 3.2.1.1
   H2O + Maltohexaose -> D-glucose + maltopentaose  (cytoplasm)
   Genes: 568703.33.peg.2714

12. Maltodextrin glucosidase (maltopentaose) (MLTG3), EC 3.2.1.1
   H2O + maltopentaose -> D-glucose + Maltotetraose  (cytoplasm)
   Genes: 568703.33.peg.2714

13. Maltodextrin glucosidase (maltotetraose) (MLTG2), EC 3.2.1.1
   H2O + Maltotetraose -> D-glucose + maltotriose  (cytoplasm)
   Genes: 568703.33.peg.2714

14. Maltodextrin Glucosidase (Maltotriose) (MLTG1), EC 3.2.1.20
   H2O + maltotriose -> D-glucose + Maltose  (cytoplasm)
   Genes: 568703.33.peg.2714

15. Alpha-Glucosidase (MALT), EC 3.2.1.20
   H2O + Maltose -> 2 D-glucose  (cytoplasm)
   Genes: 568703.33.peg.2714 or 568703.33.peg.2782

16. trehalose-6-phosphate hydrolase (TRE6PH), EC 3.2.1.93
   H2O + alpha,alpha-Trehalose 6-phosphate -> D-Glucose 6-phosphate + D-glucose  (cytoplasm)
   Genes: 568703.33.peg.604

17. Glycogen phosphorylase (GLCP3), EC 2.4.1.1
   Glycogen + H+ + phosphate <-> D-Glucose 1-phosphate + glycogen(n-1)  (cytoplasm)
   Genes: 568703.33.peg.2034

18. Glycogen synthase ADPGlc (GLCS3), EC 2.4.1.21
   ADP alpha-D-glucoside(2-) + glycogen(n-1) <-> ADP + Glycogen  (cytoplasm)
   Genes: 568703.33.peg.2035